A KEGG organism pathway
Organism: Methylorubrum extorquens CM4 (Prokaryotes > Bacteria > Alphaproteobacteria > Methylorubrum)
Derived from the reference map by orthology, which does not show that the pathway is active here.

[Reaction sequence 1]
1. 5-Phospho-alpha-D-ribose 1-diphosphate <=> 1-(5-Phospho-D-ribosyl)-ATP. 1-(5-Phospho-D-ribosyl)-ATP + Diphosphate <=> ATP + 5-Phospho-alpha-D-ribose 1-diphosphate (R01071, EC 2.4.2.17). Catalysed by ATP phosphoribosyltransferase: Mchl_1776; ATP phosphoribosyltransferase regulatory subunit: Mchl_1777.
2. 1-(5-Phospho-D-ribosyl)-ATP => Phosphoribosyl-AMP. 1-(5-Phospho-D-ribosyl)-ATP + H2O <=> Phosphoribosyl-AMP + Diphosphate (R04035, EC 3.6.1.31). Catalysed by phosphoribosyl-ATP pyrophosphohydrolase: Mchl_2776.
3. Phosphoribosyl-AMP => 5-(5-Phospho-D-ribosylaminoformimino)-1-(5-phosphoribosyl)-imidazole-4-carboxamide. Phosphoribosyl-AMP + H2O <=> 5-(5-Phospho-D-ribosylaminoformimino)-1-(5-phosphoribosyl)-imidazole-4-carboxamide (R04037, EC 3.5.4.19). Catalysed by phosphoribosyl-AMP cyclohydrolase: Mchl_2539.
4. 5-(5-Phospho-D-ribosylaminoformimino)-1-(5-phosphoribosyl)-imidazole-4-carboxamide <=> N-(5'-Phospho-D-1'-ribulosylformimino)-5-amino-1-(5''-phospho-D-ribosyl)-4-imidazolecarboxamide (R04640, EC 5.3.1.16). Catalysed by phosphoribosylformimino-5-aminoimidazole carboxamide ribotide isomerase: Mchl_2774, Mchl_2170.
5. N-(5'-Phospho-D-1'-ribulosylformimino)-5-amino-1-(5''-phospho-D-ribosyl)-4-imidazolecarboxamide => D-erythro-1-(Imidazol-4-yl)glycerol 3-phosphate. N-(5'-Phospho-D-1'-ribulosylformimino)-5-amino-1-(5''-phospho-D-ribosyl)-4-imidazolecarboxamide + L-Glutamine <=> D-erythro-1-(Imidazol-4-yl)glycerol 3-phosphate + 1-(5'-Phosphoribosyl)-5-amino-4-imidazolecarboxamide + L-Glutamate (R04558, EC 4.3.2.10). Catalysed by imidazole glycerol-phosphate synthase subunit HisF: Mchl_2775; imidazole glycerol-phosphate synthase subunit HisH: Mchl_2773.
6. D-erythro-1-(Imidazol-4-yl)glycerol 3-phosphate => 3-(Imidazol-4-yl)-2-oxopropyl phosphate. D-erythro-1-(Imidazol-4-yl)glycerol 3-phosphate <=> 3-(Imidazol-4-yl)-2-oxopropyl phosphate + H2O (R03457, EC 4.2.1.19). Catalysed by imidazoleglycerol-phosphate dehydratase: Mchl_2771.
7. 3-(Imidazol-4-yl)-2-oxopropyl phosphate <=> L-Histidinol phosphate. L-Histidinol phosphate + 2-Oxoglutarate <=> 3-(Imidazol-4-yl)-2-oxopropyl phosphate + L-Glutamate (R03243, EC 2.6.1.9). Catalysed by histidinol-phosphate aminotransferase: Mchl_1874.
8. L-Histidinol phosphate => L-Histidinol. L-Histidinol phosphate + H2O <=> L-Histidinol + Orthophosphate (R03013, EC 3.1.3.15). Catalysed by histidinol-phosphatase: Mchl_5019, Mchl_4044.
9. L-Histidinol => L-Histidinal. L-Histidinol + NAD+ <=> L-Histidinal + NADH + H+ (R03012, EC 1.1.1.23). Catalysed by histidinol dehydrogenase: Mchl_2261.
10. L-Histidinal => L-Histidine. L-Histidinal + H2O + NAD+ <=> L-Histidine + NADH + H+ (R01163, EC 1.1.1.23). Catalysed by histidinol dehydrogenase: Mchl_2261.

[Further reactions]
* 4-Imidazolone-5-propanoate => N-Formimino-L-glutamate. 4-Imidazolone-5-propanoate + H2O <=> N-Formimino-L-glutamate (R02288, EC 3.5.2.7). Catalysed by imidazolonepropionase: Mchl_5694.
* L-Histidine => Hercynine. L-Histidine + 3 S-Adenosyl-L-methionine + H+ <=> Hercynine + 3 S-Adenosyl-L-homocysteine (R01169, EC 2.1.1.44). Catalysed by L-histidine Nalpha-methyltransferase: Mchl_3543, Mchl_2684.
* N-Methylhistamine => Methylimidazole acetaldehyde. N-Methylhistamine + H2O + Oxygen <=> Methylimidazole acetaldehyde + Ammonia + Hydrogen peroxide (R04674, EC 1.4.3.4). Catalysed by monoamine oxidase: Mchl_4843.

The pathway described above: Histidine metabolism - Methylorubrum extorquens CM4
KEGG pathway mch00340
Class: Metabolism > Amino acid metabolism

[Modules complete in this genome]
* Histidine biosynthesis, PRPP => histidine (M00026)
